One subsystem of KBase model GCF_000512915.1, a genome-scale metabolic model of Barnesiella viscericola DSM 18177: 8 reactions and 5 genes.
The model file names no subsystems; reactions are grouped by the subsystem or pathway that their identifiers have in BiGG, VMH, KEGG or MetaCyc, so a group may be only a fragment of its pathway.

1. LL-2,6-Diaminoheptanedioate 2-epimerase, EC 5.1.1.7
   LL-2,6-Diaminopimelate <-> meso-2,6-Diaminopimelate  (cytosol)
   Genes: dapF

2. UDP-N-acetylmuramoyl-L-alanyl-D-glutamate:(L)-meso-2,6-diaminoheptanedioate gamma-ligase (ADP-forming), EC 6.3.2.13
   ATP + meso-2,6-Diaminopimelate + UDP-N-acetylmuramoyl-L-alanyl-D-glutamate -> ADP + Phosphate + H+ + UDP-N-acetylmuramoyl-L-alanyl-D-gamma-glutamyl-meso-2-6-diaminopimelate  (cytosol)
   Genes: BARVI_RS06520

3. UDP-N-acetylmuramoyl-L-alanyl-D-glutamyl-meso-2,6-diaminoheptanedioate:D-alanyl-D-alanine ligase(ADP-forming), EC 6.3.2.10, 6.3.2.15
   ATP + Ala-Ala + UDP-N-acetylmuramoyl-L-alanyl-D-gamma-glutamyl-meso-2-6-diaminopimelate -> ADP + Phosphate + H+ + UDP-N-acetylmuramoyl-L-alanyl-D-glutamyl-6-carboxy-L-lysyl-D-alanyl- D-alanine  (cytosol)

4. meso-2,6-diaminoheptanedioate:NADP+ oxidoreductase (deaminating), EC 1.4.1.16
   H2O + NADP + meso-2,6-Diaminopimelate <-> NADPH + NH3 + H+ + L-2-Amino-6-oxopimelate  (cytosol)
   Genes: BARVI_RS02890

5. rxn03012, EC 3.5.99.-
   L-2-Amino-6-oxopimelate <-> H2O + H+ + tetrahydrodipicolinate  (cytosol)

6. meso-2,6-diaminoheptanedioate carboxy-lyase (L-lysine-forming), EC 4.1.1.20
   H+ + meso-2,6-Diaminopimelate -> CO2 + L-Lysine  (cytosol)
   Genes: lysA

7. LL-2,6-diaminoheptanedioate:2-oxoglutarate aminotransferase, EC 2.6.1.83
   2-Oxoglutarate + LL-2,6-Diaminopimelate -> H2O + L-Glutamate + H+ + tetrahydrodipicolinate  (cytosol)
   Genes: BARVI_RS00785

8. 2,3,4,5-Tetrahydrodipicolinate:NADP+ oxidoreductase, EC 1.3.1.26
   NADPH + H+ + Dihydrodipicolinate -> NADP + tetrahydrodipicolinate  (cytosol)

Genes: dapF, BARVI_RS06520, BARVI_RS02890, lysA, BARVI_RS00785

Subsystem: Lysine biosynthesis